# Cardiolipin Biosynthesis CL(18:2(9Z,12Z)/20:3(11Z,14Z,17Z)/22:5(4Z,7Z,10Z,13Z,16Z)/14:0) (PW249940)

Organism: Homo sapiens
Category: Metabolic

## Reactions among these elements
1. Dihydroxyacetone phosphate + NADH => Glycerol 3-phosphate + NAD; catalysed by Glycerol-3-phosphate dehydrogenase [NAD(+)], cytoplasmic (GPD1)
2. Linoleoyl-CoA + Glycerol 3-phosphate => Coenzyme A + LysoPA(18:2(9Z,12Z)/0:0); catalysed by Glycerol-3-phosphate acyltransferase (GPAM), glycerol-3-phosphate acyltransferase

## Proteins
Glycerol-3-phosphate dehydrogenase [NAD(+)], cytoplasmic (GPD1, P21695); 1-Acyl-sn-glycerol-3-phosphate acyltransferase epsilon (AGPAT5, Q9NUQ2); Phosphatidate cytidylyltransferase 2 (CDS2, O95674); CDP-diacylglycerol--glycerol-3-phosphate 3-phosphatidyltransferase, mitochondrial (PGS1, Q32NB8); Phosphatidylglycerophosphatase and protein-tyrosine phosphatase 1 (PTPMT1, Q8WUK0); Cardiolipin synthase (CRLS1, Q9UJA2); Glycerol-3-phosphate acyltransferase

## Genes in the diagram
GPAM

## Metabolites
Coenzyme A; Cytidine monophosphate; Cytidine triphosphate; Dihydroxyacetone phosphate; Eicosatrienoyl-CoA; Glycerol 3-phosphate; Hydrogen Ion; Linoleoyl-CoA; LysoPA(18:2(9Z,12Z)/0:0); NAD; NADH; PG(16:0/16:0); Phosphate; Pyrophosphate; Water

## Description
Cardiolipin (CL) is an important component of the inner mitochondrial membrane where it constitutes about 20% of the total lipid composition. It is essential for the optimal function of numerous enzymes that are involved in mitochondrial energy metabolism (Wikipedia). Cardiolipin biosynthesis occurs mainly in the mitochondria, but there also exists an alternative synthesis route for CDP-diacylglycerol that takes place in the endoplasmic reticulum. This second route may supplement this pathway. All membrane-localized enzymes are coloured dark green in the image. First, dihydroxyacetone phosphate (or glycerone phosphate) from glycolysis is used by the cytosolic enzyme glycerol-3-phosphate dehydrogenase [NAD(+)] to synthesize sn-glycerol 3-phosphate. Second, the mitochondrial outer membrane enzyme glycerol-3-phosphate acyltransferase esterifies an acyl-group to the sn-1 position of sn-glycerol 3-phosphate to form 1-acyl-sn-glycerol 3-phosphate (lysophosphatidic acid or LPA). Third, the enzyme 1-acyl-sn-glycerol-3-phosphate acyltransferase converts LPA into phosphatidic acid (PA or 1,2-diacyl-sn-glycerol 3-phosphate) by esterifying an acyl-group to the sn-2 position of the glycerol backbone. PA is then transferred to the inner mitochondrial membrane to continue cardiolipin synthesis. Fourth, magnesium-dependent phosphatidate cytidylyltransferase catalyzes the conversion of PA into CDP-diacylglycerol. Fifth, CDP-diacylglycerol--glycerol-3-phosphate 3-phosphatidyltransferase synthesizes phosphatidylglycerophosphate (PGP). Sixth, phosphatidylglycerophosphatase and protein-tyrosine phosphatase dephosphorylates PGP to form phosphatidylglycerol (PG). Last, cardiolipin synthase catalyzes the synthesis of cardiolipin by transferring a phosphatidyl group from a second CDP-diacylglycerol to PG. It requires a divalent metal cation cofactor.

## References
PMID 16678169, PMID 21173190, PMID 22409430, PMID 16460752